Metabolic pathways - Aeribacillus composti (part 2 of 7)
KEGG pathway acop01100
Organism: Aeribacillus composti (Prokaryotes > Bacteria > Bacilli > Aeribacillus)
The steps and any description are KEGG's general ones. This genome's genes are matched to them by orthology.

## Histidine biosynthesis, PRPP => histidine (module M00026, complete in this genome)
1) 5-Phospho-alpha-D-ribose 1-diphosphate <=> 1-(5-Phospho-D-ribosyl)-ATP. 1-(5-Phospho-D-ribosyl)-ATP + Diphosphate <=> ATP + 5-Phospho-alpha-D-ribose 1-diphosphate (R01071, EC 2.4.2.17). Catalysed by ATP phosphoribosyltransferase: hisG (RI196_03545); ATP phosphoribosyltransferase regulatory subunit: RI196_03540.
2) 1-(5-Phospho-D-ribosyl)-ATP <=> Phosphoribosyl-AMP. 1-(5-Phospho-D-ribosyl)-ATP + H2O <=> Phosphoribosyl-AMP + Diphosphate (R04035, EC 3.6.1.31). Catalysed by phosphoribosyl-AMP cyclohydrolase / phosphoribosyl-ATP pyrophosphohydrolase: hisIE (RI196_03575).
3) Phosphoribosyl-AMP <=> 5-(5-Phospho-D-ribosylaminoformimino)-1-(5-phosphoribosyl)-imidazole-4-carboxamide. Phosphoribosyl-AMP + H2O <=> 5-(5-Phospho-D-ribosylaminoformimino)-1-(5-phosphoribosyl)-imidazole-4-carboxamide (R04037, EC 3.5.4.19). Catalysed by phosphoribosyl-AMP cyclohydrolase / phosphoribosyl-ATP pyrophosphohydrolase: hisIE.
4) 5-(5-Phospho-D-ribosylaminoformimino)-1-(5-phosphoribosyl)-imidazole-4-carboxamide <=> N-(5'-Phospho-D-1'-ribulosylformimino)-5-amino-1-(5''-phospho-D-ribosyl)-4-imidazolecarboxamide (R04640, EC 5.3.1.16). Catalysed by phosphoribosylformimino-5-aminoimidazole carboxamide ribotide isomerase: hisA (RI196_03565).
5) N-(5'-Phospho-D-1'-ribulosylformimino)-5-amino-1-(5''-phospho-D-ribosyl)-4-imidazolecarboxamide <=> D-erythro-1-(Imidazol-4-yl)glycerol 3-phosphate. N-(5'-Phospho-D-1'-ribulosylformimino)-5-amino-1-(5''-phospho-D-ribosyl)-4-imidazolecarboxamide + L-Glutamine <=> D-erythro-1-(Imidazol-4-yl)glycerol 3-phosphate + 1-(5'-Phosphoribosyl)-5-amino-4-imidazolecarboxamide + L-Glutamate (R04558, EC 4.3.2.10). Catalysed by imidazole glycerol-phosphate synthase subunit HisF: hisF (RI196_03570); imidazole glycerol-phosphate synthase subunit HisH: hisH (RI196_03560).
6) D-erythro-1-(Imidazol-4-yl)glycerol 3-phosphate <=> 3-(Imidazol-4-yl)-2-oxopropyl phosphate. D-erythro-1-(Imidazol-4-yl)glycerol 3-phosphate <=> 3-(Imidazol-4-yl)-2-oxopropyl phosphate + H2O (R03457, EC 4.2.1.19). Catalysed by imidazoleglycerol-phosphate dehydratase: hisB (RI196_03555).
7) 3-(Imidazol-4-yl)-2-oxopropyl phosphate <=> L-Histidinol phosphate. L-Histidinol phosphate + 2-Oxoglutarate <=> 3-(Imidazol-4-yl)-2-oxopropyl phosphate + L-Glutamate (R03243, EC 2.6.1.9). Catalysed by histidinol-phosphate aminotransferase: hisC (RI196_11655).
8) L-Histidinol phosphate <=> L-Histidinol. L-Histidinol phosphate + H2O <=> L-Histidinol + Orthophosphate (R03013, EC 3.1.3.15). Catalysed by histidinol-phosphatase (PHP family): hisJ (RI196_14025).
9) L-Histidinol <=> L-Histidinal. L-Histidinol + NAD+ <=> L-Histidinal + NADH + H+ (R03012, EC 1.1.1.23). Catalysed by histidinol dehydrogenase: hisD (RI196_03550).
10) L-Histidinal <=> L-Histidine. L-Histidinal + H2O + NAD+ <=> L-Histidine + NADH + H+ (R01163, EC 1.1.1.23). Catalysed by histidinol dehydrogenase: hisD.

## Lysine biosynthesis, acetyl-DAP pathway, aspartate => lysine (module M00525, complete in this genome)
1) L-Aspartate <=> 4-Phospho-L-aspartate. ATP + L-Aspartate <=> ADP + 4-Phospho-L-aspartate (R00480, EC 2.7.2.4). Catalysed by aspartate kinase: RI196_06730, dapG (RI196_10470).
2) 4-Phospho-L-aspartate <=> L-Aspartate 4-semialdehyde. L-Aspartate 4-semialdehyde + Orthophosphate + NADP+ <=> 4-Phospho-L-aspartate + NADPH + H+ (R02291, EC 1.2.1.11). Catalysed by aspartate-semialdehyde dehydrogenase: asd (RI196_10475).
3) L-Aspartate 4-semialdehyde <=> (2S,4S)-4-Hydroxy-2,3,4,5-tetrahydrodipicolinate. L-Aspartate 4-semialdehyde + Pyruvate <=> (2S,4S)-4-Hydroxy-2,3,4,5-tetrahydrodipicolinate + H2O (R10147, EC 4.3.3.7). Catalysed by 4-hydroxy-tetrahydrodipicolinate synthase: dapA (RI196_10465), hpaI (RI196_16880).
4) (2S,4S)-4-Hydroxy-2,3,4,5-tetrahydrodipicolinate <=> 2,3,4,5-Tetrahydrodipicolinate. 2,3,4,5-Tetrahydrodipicolinate + NAD+ + H2O <=> (2S,4S)-4-Hydroxy-2,3,4,5-tetrahydrodipicolinate + NADH + H+ (R04198, EC 1.17.1.8). Catalysed by 4-hydroxy-tetrahydrodipicolinate reductase: dapB (RI196_11565). Alternatively: 2,3,4,5-Tetrahydrodipicolinate + NADP+ + H2O <=> (2S,4S)-4-Hydroxy-2,3,4,5-tetrahydrodipicolinate + NADPH + H+ (R04199, EC 1.17.1.8). Catalysed by 4-hydroxy-tetrahydrodipicolinate reductase: dapB.
5) 2,3,4,5-Tetrahydrodipicolinate <=> N-Acetyl-L-2-amino-6-oxopimelate. 2,3,4,5-Tetrahydrodipicolinate + Acetyl-CoA + H2O <=> N-Acetyl-L-2-amino-6-oxopimelate + CoA (R04364, EC 2.3.1.89). Catalysed by tetrahydrodipicolinate N-acetyltransferase: dapD (RI196_07245).
6) N-Acetyl-L-2-amino-6-oxopimelate <=> N6-Acetyl-LL-2,6-diaminoheptanedioate. N6-Acetyl-LL-2,6-diaminoheptanedioate + 2-Oxoglutarate <=> N-Acetyl-L-2-amino-6-oxopimelate + L-Glutamate (R04467, EC 2.6.1.-). Catalysed by aminotransferase: RI196_07120.
7) N6-Acetyl-LL-2,6-diaminoheptanedioate <=> LL-2,6-Diaminoheptanedioate. N6-Acetyl-LL-2,6-diaminoheptanedioate + H2O <=> Acetate + LL-2,6-Diaminoheptanedioate (R02733, EC 3.5.1.47). Catalysed by N-acetyldiaminopimelate deacetylase: RI196_07250.
8) LL-2,6-Diaminoheptanedioate <=> meso-2,6-Diaminoheptanedioate (R02735, EC 5.1.1.7). Catalysed by diaminopimelate epimerase: dapF (RI196_04415).
9) meso-2,6-Diaminoheptanedioate <=> L-Lysine. meso-2,6-Diaminoheptanedioate <=> L-Lysine + CO2 (R00451, EC 4.1.1.20). Catalysed by diaminopimelate decarboxylase: lysA (RI196_12030).

## Methionine biosynthesis, aspartate => homoserine => methionine (module M00017, complete in this genome)
1) L-Aspartate <=> 4-Phospho-L-aspartate. Reaction R00480 (RI196_06730, dapG), as in step 1 of module M00525.
2) 4-Phospho-L-aspartate <=> L-Aspartate 4-semialdehyde. Reaction R02291 (asd), as in step 2 of module M00525.
3) L-Aspartate 4-semialdehyde <=> L-Homoserine. L-Homoserine + NAD+ <=> L-Aspartate 4-semialdehyde + NADH + H+ (R01773, EC 1.1.1.3). Catalysed by homoserine dehydrogenase: RI196_04380. Alternatively: L-Homoserine + NADP+ <=> L-Aspartate 4-semialdehyde + NADPH + H+ (R01775, EC 1.1.1.3). Catalysed by homoserine dehydrogenase: RI196_04380.
4) L-Homoserine <=> O-Succinyl-L-homoserine. Succinyl-CoA + L-Homoserine <=> CoA + O-Succinyl-L-homoserine (R01777, EC 2.3.1.46). Catalysed by homoserine O-succinyltransferase/O-acetyltransferase: metA (RI196_08180).
5) O-Succinyl-L-homoserine <=> L-Cystathionine. O-Succinyl-L-homoserine + L-Cysteine <=> L-Cystathionine + Succinate (R03260, EC 2.5.1.48). Catalysed by cystathionine gamma-synthase: RI196_05660.
6) From the product of step 3: L-Homoserine <=> O-Phospho-L-homoserine. ATP + L-Homoserine <=> ADP + O-Phospho-L-homoserine (R01771, EC 2.7.1.39). Catalysed by homoserine kinase: thrB (RI196_04390).
7) O-Phospho-L-homoserine <=> L-Cystathionine. Reaction R13363. No gene is listed for this step.
8) L-Cystathionine <=> L-Homocysteine. L-Cystathionine + H2O <=> L-Homocysteine + Ammonia + Pyruvate (R01286, EC 4.4.1.13). Catalysed by cysteine-S-conjugate beta-lyase: metC (RI196_05665); cysteine-S-conjugate beta-lyase: RI196_04565.
9) L-Homocysteine <=> L-Methionine. 5-Methyltetrahydrofolate + L-Homocysteine <=> Tetrahydrofolate + L-Methionine (R00946, EC 2.1.1.13). Catalysed by 5-methyltetrahydrofolate--homocysteine methyltransferase: metH (RI196_05305); methionine synthase / methylenetetrahydrofolate reductase (NADH): RI196_05310. Alternatively: 5-Methyltetrahydropteroyltri-L-glutamate + L-Homocysteine <=> Tetrahydropteroyltri-L-glutamate + L-Methionine (R04405, EC 2.1.1.14). Catalysed by 5-methyltetrahydropteroyltriglutamate--homocysteine methyltransferase: metE (RI196_17880).

## Riboflavin biosynthesis, plants and bacteria, GTP => riboflavin/FMN/FAD (module M00125, complete in this genome)
1) GTP <=> 2,5-Diamino-6-(5-phospho-D-ribosylamino)pyrimidin-4(3H)-one. GTP + 4 H2O <=> Formate + 2,5-Diamino-6-(5-phospho-D-ribosylamino)pyrimidin-4(3H)-one + 2 Orthophosphate (R00425, EC 3.5.4.25). Catalysed by 3,4-dihydroxy 2-butanone 4-phosphate synthase / GTP cyclohydrolase II: RI196_12005.
2) 2,5-Diamino-6-(5-phospho-D-ribosylamino)pyrimidin-4(3H)-one <=> 5-Amino-6-(5'-phosphoribosylamino)uracil. 2,5-Diamino-6-(5-phospho-D-ribosylamino)pyrimidin-4(3H)-one + H2O <=> 5-Amino-6-(5'-phosphoribosylamino)uracil + Ammonia (R03459, EC 3.5.4.26). Catalysed by diaminohydroxyphosphoribosylaminopyrimidine deaminase / 5-amino-6-(5-phosphoribosylamino)uracil reductase: ribD (RI196_12015).
3) 5-Amino-6-(5'-phosphoribosylamino)uracil <=> 5-Amino-6-(5'-phospho-D-ribitylamino)uracil. 5-Amino-6-(5'-phospho-D-ribitylamino)uracil + NADP+ <=> 5-Amino-6-(5'-phosphoribosylamino)uracil + NADPH + H+ (R03458, EC 1.1.1.193). Catalysed by diaminohydroxyphosphoribosylaminopyrimidine deaminase / 5-amino-6-(5-phosphoribosylamino)uracil reductase: ribD.
4) 5-Amino-6-(5'-phospho-D-ribitylamino)uracil <=> 5-Amino-6-(1-D-ribitylamino)uracil. 5-Amino-6-(5'-phospho-D-ribitylamino)uracil + H2O <=> 5-Amino-6-(1-D-ribitylamino)uracil + Orthophosphate (R07280, EC 3.1.3.104). Catalysed by 5-amino-6-(5-phospho-D-ribitylamino)uracil phosphatase: RI196_05340.
5) New starting compound: D-Ribulose 5-phosphate <=> L-3,4-Dihydroxybutan-2-one 4-phosphate. D-Ribulose 5-phosphate <=> L-3,4-Dihydroxybutan-2-one 4-phosphate + Formate (R07281, EC 4.1.99.12). Catalysed by 3,4-dihydroxy 2-butanone 4-phosphate synthase / GTP cyclohydrolase II: RI196_12005.
6) 5-Amino-6-(1-D-ribitylamino)uracil + L-3,4-Dihydroxybutan-2-one 4-phosphate <=> 6,7-Dimethyl-8-(D-ribityl)lumazine. 5-Amino-6-(1-D-ribitylamino)uracil + L-3,4-Dihydroxybutan-2-one 4-phosphate <=> 6,7-Dimethyl-8-(D-ribityl)lumazine + 2 H2O + Orthophosphate (R04457, EC 2.5.1.78). Catalysed by 6,7-dimethyl-8-ribityllumazine synthase: ribE (RI196_12000).
7) 6,7-Dimethyl-8-(D-ribityl)lumazine <=> Riboflavin. 2 6,7-Dimethyl-8-(D-ribityl)lumazine <=> Riboflavin + 5-Amino-6-(1-D-ribitylamino)uracil (R00066, EC 2.5.1.9). Catalysed by riboflavin synthase: ribE (RI196_12010).
8) Riboflavin <=> FMN. ATP + Riboflavin <=> ADP + FMN (R00549, EC 2.7.1.26). Catalysed by riboflavin kinase / FMN adenylyltransferase: RI196_07880, ribF (RI196_10515), RI196_16885.
9) FMN <=> FAD. ATP + FMN <=> Diphosphate + FAD (R00161, EC 2.7.7.2). Catalysed by riboflavin kinase / FMN adenylyltransferase: RI196_07880, ribF, RI196_16885.

## Gluconeogenesis, oxaloacetate => fructose-6P (module M00003, complete in this genome)
1) Oxaloacetate <=> Phosphoenolpyruvate. ATP + Oxaloacetate <=> ADP + Phosphoenolpyruvate + CO2 (R00341, EC 4.1.1.49). Catalysed by phosphoenolpyruvate carboxykinase (ATP): pckA (RI196_04845).
2) Phosphoenolpyruvate <=> 2-Phospho-D-glycerate. Reaction R00658 (eno), as in step 9 of module M00001.
3) 2-Phospho-D-glycerate <=> 3-Phospho-D-glycerate. Reaction R01518 (gpmI), as in step 8 of module M00001.
4) 3-Phospho-D-glycerate <=> 3-Phospho-D-glyceroyl phosphate. Reaction R01512 (RI196_04105), as in step 7 of module M00001.
5) 3-Phospho-D-glyceroyl phosphate <=> D-Glyceraldehyde 3-phosphate. Reaction R01061 (gap, RI196_13800), as in step 6 of module M00001. Alternatively: Reaction R01063 (RI196_13800), as in step 6 of module M00001.
6) D-Glyceraldehyde 3-phosphate <=> Glycerone phosphate. Reaction R01015 (tpiA), as in step 5 of module M00001.
7) Glycerone phosphate + D-Glyceraldehyde 3-phosphate <=> D-Fructose 1,6-bisphosphate. Reaction R01068 (RI196_02245, RI196_09220, RI196_17645), as in step 4 of module M00001.
8) D-Fructose 1,6-bisphosphate <=> D-Fructose 6-phosphate. D-Fructose 1,6-bisphosphate + H2O <=> D-Fructose 6-phosphate + Orthophosphate (R00762, EC 3.1.3.11). Catalysed by fructose-1,6-bisphosphatase II: glpX (RI196_10225), glpX (RI196_17630).

## Heme biosynthesis, bacteria, glutamyl-tRNA => coproporphyrin III => heme (module M00926, complete in this genome)
1) L-Glutamyl-tRNA(Glu) <=> (S)-4-Amino-5-oxopentanoate. L-Glutamyl-tRNA(Glu) + NADPH + H+ <=> (S)-4-Amino-5-oxopentanoate + tRNA(Glu) + NADP+ (R04109, EC 1.2.1.70). Catalysed by glutamyl-tRNA reductase: hemA (RI196_13505).
2) (S)-4-Amino-5-oxopentanoate <=> 5-Aminolevulinate. 5-Aminolevulinate <=> (S)-4-Amino-5-oxopentanoate (R02272, EC 5.4.3.8). Catalysed by glutamate-1-semialdehyde 2,1-aminomutase: hemL (RI196_13480), RI196_15095.
3) 5-Aminolevulinate <=> Porphobilinogen. 2 5-Aminolevulinate <=> Porphobilinogen + 2 H2O (R00036, EC 4.2.1.24). Catalysed by porphobilinogen synthase: hemB (RI196_13485).
4) Porphobilinogen <=> Hydroxymethylbilane. 4 Porphobilinogen + H2O <=> Hydroxymethylbilane + 4 Ammonia (R00084, EC 2.5.1.61). Catalysed by hydroxymethylbilane synthase: hemC (RI196_13495).
5) Hydroxymethylbilane <=> Uroporphyrinogen III. Hydroxymethylbilane <=> Uroporphyrinogen III + H2O (R03165, EC 4.2.1.75). Catalysed by uroporphyrinogen-III synthase: RI196_13490, RI196_16105.
6) Uroporphyrinogen III <=> Coproporphyrinogen III. Uroporphyrinogen III <=> Coproporphyrinogen III + 4 CO2 (R03197, EC 4.1.1.37). Catalysed by uroporphyrinogen decarboxylase: hemE (RI196_14335).
7) Coproporphyrinogen III <=> Coproporphyrin III. Coproporphyrinogen III + 3 Oxygen <=> Coproporphyrin III + 3 Hydrogen peroxide (R04178, EC 1.3.3.15). Catalysed by protoporphyrinogen/coproporphyrinogen III oxidase: hemY (RI196_14325).
8) Coproporphyrin III <=> Fe-coproporphyrin III. Fe-coproporphyrin III + 2 H+ <=> Coproporphyrin III + Fe2+ (R11329, EC 4.99.1.9). Catalysed by protoporphyrin/coproporphyrin ferrochelatase: hemH (RI196_14330).
9) Fe-coproporphyrin III <=> Heme. Fe-coproporphyrin III + 2 Hydrogen peroxide <=> Heme + 2 CO2 + 4 H2O (R11522, EC 1.3.98.5). Catalysed by hydrogen peroxide-dependent heme synthase: hemQ (RI196_17750).

## Thiamine biosynthesis, prokaryotes, AIR (+ DXP/glycine) => TMP/TPP (module M00895, complete in this genome)
1) Sulfur-carrier protein <=> Adenylyl-[sulfur-carrier protein]. Sulfur-carrier protein + ATP <=> Adenylyl-[sulfur-carrier protein] + Diphosphate (R07459, EC 2.7.7.73). Catalysed by sulfur carrier protein ThiS adenylyltransferase: RI196_05560.
2) Adenylyl-[sulfur-carrier protein] <=> Thiocarboxy-[sulfur-carrier protein]. [Enzyme]-S-sulfanylcysteine + Adenylyl-[sulfur-carrier protein] + Reduced acceptor <=> AMP + Thiocarboxy-[sulfur-carrier protein] + [Enzyme]-cysteine + Acceptor (R07461, EC 2.8.1.4). Catalysed by tRNA uracil 4-sulfurtransferase: thiI (RI196_14000).
3) New starting compound: Glycine <=> Iminoglycine. Glycine + Oxygen <=> Iminoglycine + Hydrogen peroxide (R07463, EC 1.4.3.19). Catalysed by glycine oxidase: thiO (RI196_05545).
4) 1-Deoxy-D-xylulose 5-phosphate + Iminoglycine + Thiocarboxy-[sulfur-carrier protein] <=> 2-[(2R,5Z)-2-Carboxy-4-methylthiazol-5(2H)-ylidene]ethyl phosphate. 1-Deoxy-D-xylulose 5-phosphate + Iminoglycine + Thiocarboxy-[sulfur-carrier protein] <=> 2-[(2R,5Z)-2-Carboxy-4-methylthiazol-5(2H)-ylidene]ethyl phosphate + Sulfur-carrier protein + 2 H2O (R10247, EC 2.8.1.10). Catalysed by thiazole synthase: RI196_05555.
5) 2-[(2R,5Z)-2-Carboxy-4-methylthiazol-5(2H)-ylidene]ethyl phosphate <=> 2-(2-Carboxy-4-methylthiazol-5-yl)ethyl phosphate (R09977, EC 5.3.99.10). Catalysed by thiazole tautomerase (transcriptional regulator TenI): tenI (RI196_05540).
6) New starting compound: Aminoimidazole ribotide <=> 4-Amino-2-methyl-5-(phosphooxymethyl)pyrimidine. Aminoimidazole ribotide + S-Adenosyl-L-methionine <=> 4-Amino-2-methyl-5-(phosphooxymethyl)pyrimidine + 5'-Deoxyadenosine + L-Methionine + Formate + CO (R03472, EC 4.1.99.17). Catalysed by phosphomethylpyrimidine synthase: thiC (RI196_12910).
7) 4-Amino-2-methyl-5-(phosphooxymethyl)pyrimidine <=> 4-Amino-5-hydroxymethyl-2-methylpyrimidine diphosphate. ATP + 4-Amino-2-methyl-5-(phosphooxymethyl)pyrimidine <=> ADP + 4-Amino-5-hydroxymethyl-2-methylpyrimidine diphosphate (R04509, EC 2.7.4.7). Catalysed by hydroxymethylpyrimidine/phosphomethylpyrimidine kinase: thiD (RI196_05565).
8) 4-Amino-5-hydroxymethyl-2-methylpyrimidine diphosphate + 2-(2-Carboxy-4-methylthiazol-5-yl)ethyl phosphate <=> Thiamin monophosphate. 4-Amino-5-hydroxymethyl-2-methylpyrimidine diphosphate + 2-(2-Carboxy-4-methylthiazol-5-yl)ethyl phosphate <=> Thiamin monophosphate + Diphosphate + CO2 (R10712, EC 2.5.1.3). Catalysed by thiamine-phosphate pyrophosphorylase: thiE (RI196_17885).
9) Thiamin monophosphate <=> Thiamin diphosphate. ATP + Thiamin monophosphate <=> ADP + Thiamin diphosphate (R00617, EC 2.7.4.16). Catalysed by thiamine-monophosphate kinase: thiL (RI196_02050).

## Deoxyribonucleotide biosynthesis, ADP/GDP/CDP/UDP => dATP/dGTP/dCTP/dUTP (module M00053, complete in this genome)
1) ADP <=> dADP. dADP + Thioredoxin disulfide + H2O <=> Thioredoxin + ADP (R02017, EC 1.17.4.1). Catalysed by ribonucleoside-diphosphate reductase alpha chain: RI196_12520, RI196_14575; ribonucleoside-diphosphate reductase beta chain: RI196_14580.
2) dADP <=> dATP. ATP + dADP <=> ADP + dATP (R01137, EC 2.7.4.6). Catalysed by nucleoside-diphosphate kinase: ndk (RI196_11710).
3) New starting compound: GDP <=> dGDP. dGDP + Thioredoxin disulfide + H2O <=> GDP + Thioredoxin (R02019, EC 1.17.4.1). Catalysed by ribonucleoside-diphosphate reductase alpha chain: RI196_12520, RI196_14575; ribonucleoside-diphosphate reductase beta chain: RI196_14580.
4) dGDP <=> dGTP. ATP + dGDP <=> ADP + dGTP (R01857, EC 2.7.4.6). Catalysed by nucleoside-diphosphate kinase: ndk.
5) New starting compound: CDP <=> dCDP. dCDP + Thioredoxin disulfide + H2O <=> Thioredoxin + CDP (R02024, EC 1.17.4.1). Catalysed by ribonucleoside-diphosphate reductase alpha chain: RI196_12520, RI196_14575; ribonucleoside-diphosphate reductase beta chain: RI196_14580.
6) dCDP <=> dCTP. ATP + dCDP <=> ADP + dCTP (R02326, EC 2.7.4.6). Catalysed by nucleoside-diphosphate kinase: ndk.
7) New starting compound: UDP <=> dUDP. dUDP + Thioredoxin disulfide + H2O <=> Thioredoxin + UDP (R02018, EC 1.17.4.1). Catalysed by ribonucleoside-diphosphate reductase alpha chain: RI196_12520, RI196_14575; ribonucleoside-diphosphate reductase beta chain: RI196_14580.
8) dUDP <=> dUTP. ATP + dUDP <=> ADP + dUTP (R02331, EC 2.7.4.6). Catalysed by nucleoside-diphosphate kinase: ndk.

## Siroheme biosynthesis, glutamyl-tRNA => siroheme (module M00846, complete in this genome)
1) L-Glutamyl-tRNA(Glu) <=> (S)-4-Amino-5-oxopentanoate. Reaction R04109 (hemA), as in step 1 of module M00926.
2) (S)-4-Amino-5-oxopentanoate <=> 5-Aminolevulinate. Reaction R02272 (hemL, RI196_15095), as in step 2 of module M00926.
3) 5-Aminolevulinate <=> Porphobilinogen. Reaction R00036 (hemB), as in step 3 of module M00926.
4) Porphobilinogen <=> Hydroxymethylbilane. Reaction R00084 (hemC), as in step 4 of module M00926.
5) Hydroxymethylbilane <=> Uroporphyrinogen III. Reaction R03165 (RI196_13490, RI196_16105), as in step 5 of module M00926.
6) Uroporphyrinogen III <=> Precorrin 2. 2 S-Adenosyl-L-methionine + Uroporphyrinogen III <=> 2 S-Adenosyl-L-homocysteine + Precorrin 2 (R03194, EC 2.1.1.107). Catalysed by uroporphyrin-III C-methyltransferase: cobA (RI196_11025).
7) Precorrin 2 <=> Sirohydrochlorin. Precorrin 2 + NAD+ <=> Sirohydrochlorin + NADH + H+ (R03947, EC 1.3.1.76). Catalysed by precorrin-2 dehydrogenase: RI196_04915.
8) Sirohydrochlorin <=> Siroheme. Siroheme + 2 H+ <=> Fe2+ + Sirohydrochlorin (R02864, EC 4.99.1.4). Catalysed by sirohydrochlorin ferrochelatase: RI196_11020.

## Methylcitrate cycle (module M00982, complete in this genome)
1) Oxaloacetate + Propanoyl-CoA <=> 2-Methylcitrate. 2-Methylcitrate + CoA <=> Propanoyl-CoA + Oxaloacetate + H2O (R00931, EC 2.3.3.5). Catalysed by 2-methylcitrate synthase: citZ.
2) 2-Methylcitrate <=> 2-Methyl-trans-aconitate. Reaction R11263. No gene is listed for this step.
3) 2-Methyl-trans-aconitate <=> (Z)-But-2-ene-1,2,3-tricarboxylate. Reaction R11264. No gene is listed for this step.
* Alternative to steps 2-3: 2-Methylcitrate <=> (Z)-But-2-ene-1,2,3-tricarboxylate. 2-Methylcitrate <=> (Z)-But-2-ene-1,2,3-tricarboxylate + H2O (R04424, EC 4.2.1.79). Catalysed by 2-methylcitrate dehydratase: RI196_08740.
4) (Z)-But-2-ene-1,2,3-tricarboxylate <=> (2S,3R)-3-Hydroxybutane-1,2,3-tricarboxylate. (2S,3R)-3-Hydroxybutane-1,2,3-tricarboxylate <=> (Z)-But-2-ene-1,2,3-tricarboxylate + H2O (R04425, EC 4.2.1.99). Catalysed by aconitate hydratase A / 2-methylisocitrate dehydratase: acnA.
5) (2S,3R)-3-Hydroxybutane-1,2,3-tricarboxylate <=> Succinate. (2S,3R)-3-Hydroxybutane-1,2,3-tricarboxylate <=> Pyruvate + Succinate (R00409, EC 4.1.3.30). Catalysed by isocitrate/methylisocitrate lyase: aceA (RI196_05055); methylisocitrate lyase: prpB (RI196_08735).
6) Succinate <=> Fumarate. Reaction R02164 (sdhA, sdhB, RI196_13635), as in step 8 of module M00009.
7) Fumarate <=> (S)-Malate. Reaction R01082 (RI196_15830, fumC), as in step 9 of module M00009.
8) (S)-Malate <=> Oxaloacetate. Reaction R00342 (RI196_08715, mdh), as in step 10 of module M00009. Alternatively: Reaction R00361 (RI196_16520), as in step 10 of module M00009.

## Shikimate pathway, phosphoenolpyruvate + erythrose-4P => chorismate (module M00022, complete in this genome)
1) Phosphoenolpyruvate + D-Erythrose 4-phosphate <=> 2-Dehydro-3-deoxy-D-arabino-heptonate 7-phosphate. Phosphoenolpyruvate + D-Erythrose 4-phosphate + H2O <=> 2-Dehydro-3-deoxy-D-arabino-heptonate 7-phosphate + Orthophosphate (R01826, EC 2.5.1.54). Catalysed by 3-deoxy-7-phosphoheptulonate synthase / chorismate mutase: RI196_14245.
2) 2-Dehydro-3-deoxy-D-arabino-heptonate 7-phosphate <=> 3-Dehydroquinate. 2-Dehydro-3-deoxy-D-arabino-heptonate 7-phosphate <=> 3-Dehydroquinate + Orthophosphate (R03083, EC 4.2.3.4). Catalysed by 3-dehydroquinate synthase: aroB (RI196_11695).
3) 3-Dehydroquinate <=> 3-Dehydroshikimate. 3-Dehydroquinate <=> 3-Dehydroshikimate + H2O (R03084, EC 4.2.1.10). Catalysed by 3-dehydroquinate dehydratase II: aroQ (RI196_12490).
4) 3-Dehydroshikimate <=> Shikimate. Shikimate + NADP+ <=> 3-Dehydroshikimate + NADPH + H+ (R02413, EC 1.1.1.25). Catalysed by shikimate dehydrogenase: aroE (RI196_13070).
5) Shikimate <=> Shikimate 3-phosphate. ATP + Shikimate <=> ADP + Shikimate 3-phosphate (R02412, EC 2.7.1.71). Catalysed by shikimate kinase: RI196_16215.
6) Shikimate 3-phosphate <=> 5-O-(1-Carboxyvinyl)-3-phosphoshikimate. Phosphoenolpyruvate + Shikimate 3-phosphate <=> Orthophosphate + 5-O-(1-Carboxyvinyl)-3-phosphoshikimate (R03460, EC 2.5.1.19). Catalysed by 3-phosphoshikimate 1-carboxyvinyltransferase: aroA (RI196_11645).
7) 5-O-(1-Carboxyvinyl)-3-phosphoshikimate <=> Chorismate. 5-O-(1-Carboxyvinyl)-3-phosphoshikimate <=> Chorismate + Orthophosphate (R01714, EC 4.2.3.5). Catalysed by chorismate synthase: aroC (RI196_11700).

## UDP-MurNAc biosynthesis, Fru-6P => UDP-MurNAc (module M00995, complete in this genome)
1) D-Fructose 6-phosphate <=> D-Glucosamine 6-phosphate. L-Glutamine + D-Fructose 6-phosphate <=> L-Glutamate + D-Glucosamine 6-phosphate (R00768, EC 2.6.1.16). Catalysed by glutamine---fructose-6-phosphate transaminase (isomerizing): glmS (RI196_01125).
2) D-Glucosamine 6-phosphate <=> alpha-D-Glucosamine 1-phosphate. alpha-D-Glucosamine 1-phosphate <=> D-Glucosamine 6-phosphate (R02060, EC 5.4.2.10). Catalysed by phosphoglucosamine mutase: glmM (RI196_01120).
3) alpha-D-Glucosamine 1-phosphate <=> N-Acetyl-alpha-D-glucosamine 1-phosphate. Acetyl-CoA + alpha-D-Glucosamine 1-phosphate <=> CoA + N-Acetyl-alpha-D-glucosamine 1-phosphate (R05332, EC 2.3.1.157). Catalysed by bifunctional UDP-N-acetylglucosamine pyrophosphorylase / glucosamine-1-phosphate N-acetyltransferase: glmU (RI196_00275).
4) N-Acetyl-alpha-D-glucosamine 1-phosphate <=> UDP-N-acetyl-alpha-D-glucosamine. UTP + N-Acetyl-alpha-D-glucosamine 1-phosphate <=> Diphosphate + UDP-N-acetyl-alpha-D-glucosamine (R00416, EC 2.7.7.23). Catalysed by bifunctional UDP-N-acetylglucosamine pyrophosphorylase / glucosamine-1-phosphate N-acetyltransferase: glmU.
5) UDP-N-acetyl-alpha-D-glucosamine <=> UDP-N-acetyl-3-(1-carboxyvinyl)-D-glucosamine. Phosphoenolpyruvate + UDP-N-acetyl-alpha-D-glucosamine <=> UDP-N-acetyl-3-(1-carboxyvinyl)-D-glucosamine + Orthophosphate (R00660, EC 2.5.1.7). Catalysed by UDP-N-acetylglucosamine 1-carboxyvinyltransferase: murA (RI196_17475), RI196_17635.
6) UDP-N-acetyl-3-(1-carboxyvinyl)-D-glucosamine <=> UDP-N-acetylmuramate. UDP-N-acetylmuramate + NAD+ <=> UDP-N-acetyl-3-(1-carboxyvinyl)-D-glucosamine + NADH + H+ (R03191, EC 1.3.1.98). Catalysed by UDP-N-acetylmuramate dehydrogenase: murB (RI196_11205). Alternatively: UDP-N-acetylmuramate + NADP+ <=> UDP-N-acetyl-3-(1-carboxyvinyl)-D-glucosamine + NADPH + H+ (R03192, EC 1.3.1.98). Catalysed by UDP-N-acetylmuramate dehydrogenase: murB.

## Glyoxylate cycle (module M00012, complete in this genome)
1) Acetyl-CoA + Oxaloacetate <=> Citrate. Reaction R00351 (mmgD, citZ), as in step 1 of module M00009.
2) Citrate <=> cis-Aconitate. Reaction R01325 (acnA), as in step 2 of module M00009.
3) cis-Aconitate <=> Isocitrate. Reaction R01900 (acnA), as in step 2 of module M00009.
4) Isocitrate <=> Glyoxylate. Isocitrate <=> Succinate + Glyoxylate (R00479, EC 4.1.3.1). Catalysed by isocitrate/methylisocitrate lyase: aceA.
5) Acetyl-CoA + Glyoxylate <=> (S)-Malate. (S)-Malate + CoA <=> Acetyl-CoA + H2O + Glyoxylate (R00472, EC 2.3.3.9). Catalysed by malate synthase: RI196_01315, aceB (RI196_05050).
6) (S)-Malate <=> Oxaloacetate. Reaction R00342 (RI196_08715, mdh), as in step 10 of module M00009.

## Ornithine biosynthesis, glutamate => ornithine (module M00028, complete in this genome)
1) L-Glutamate <=> N-Acetyl-L-glutamate. Acetyl-CoA + L-Glutamate <=> CoA + N-Acetyl-L-glutamate (R00259, EC 2.3.1.1). Catalysed by amino-acid N-acetyltransferase: RI196_16140; glutamate N-acetyltransferase / amino-acid N-acetyltransferase: argJ (RI196_05360).
2) N-Acetyl-L-glutamate <=> N-Acetyl-L-glutamate 5-phosphate. ATP + N-Acetyl-L-glutamate <=> ADP + N-Acetyl-L-glutamate 5-phosphate (R02649, EC 2.7.2.8). Catalysed by acetylglutamate kinase: argB (RI196_05365).
3) N-Acetyl-L-glutamate 5-phosphate <=> N-Acetyl-L-glutamate 5-semialdehyde. N-Acetyl-L-glutamate 5-semialdehyde + Orthophosphate + NADP+ <=> N-Acetyl-L-glutamate 5-phosphate + NADPH + H+ (R03443, EC 1.2.1.38). Catalysed by N-acetyl-gamma-glutamyl-phosphate reductase: argC (RI196_05355).
4) N-Acetyl-L-glutamate 5-semialdehyde <=> N-Acetylornithine. N-Acetylornithine + 2-Oxoglutarate <=> N-Acetyl-L-glutamate 5-semialdehyde + L-Glutamate (R02283, EC 2.6.1.11). Catalysed by acetylornithine/N-succinyldiaminopimelate aminotransferase: RI196_05370.
5) N-Acetylornithine <=> L-Ornithine. N-Acetylornithine + L-Glutamate <=> L-Ornithine + N-Acetyl-L-glutamate (R02282, EC 2.3.1.35). Catalysed by glutamate N-acetyltransferase / amino-acid N-acetyltransferase: argJ.

## Guanine ribonucleotide biosynthesis, IMP => GDP,GTP (module M00050, complete in this genome)
1) IMP <=> Xanthosine 5'-phosphate. IMP + NAD+ + H2O <=> Xanthosine 5'-phosphate + NADH + H+ (R01130, EC 1.1.1.205). Catalysed by IMP dehydrogenase: guaB (RI196_00070).
2) Xanthosine 5'-phosphate <=> GMP. ATP + Xanthosine 5'-phosphate + Ammonia <=> AMP + Diphosphate + GMP (R01230, EC 6.3.5.2). Catalysed by GMP synthase (glutamine-hydrolysing): guaA (RI196_16770). Alternatively: ATP + Xanthosine 5'-phosphate + L-Glutamine + H2O <=> AMP + Diphosphate + GMP + L-Glutamate (R01231, EC 6.3.5.2). Catalysed by GMP synthase (glutamine-hydrolysing): guaA.
3) GMP <=> GDP. ATP + GMP <=> ADP + GDP (R00332, EC 2.7.4.8). Catalysed by guanylate kinase: gmk (RI196_10995).
4) GDP <=> GTP. ATP + GDP <=> ADP + GTP (R00330, EC 2.7.4.6). Catalysed by nucleoside-diphosphate kinase: ndk.

## Pyrimidine ribonucleotide biosynthesis, UMP => UDP/UTP,CDP/CTP (module M00052, complete in this genome)
1) UMP <=> UDP. ATP + UMP <=> ADP + UDP (R00158, EC 2.7.4.22). Catalysed by uridylate kinase: pyrH (RI196_10595).
2) UDP <=> UTP. ATP + UDP <=> ADP + UTP (R00156, EC 2.7.4.6). Catalysed by nucleoside-diphosphate kinase: ndk.
3) UTP <=> CTP. ATP + UTP + Ammonia <=> ADP + Orthophosphate + CTP (R00571, EC 6.3.4.2). Catalysed by CTP synthase: RI196_17660. Alternatively: ATP + UTP + L-Glutamine + H2O <=> ADP + Orthophosphate + CTP + L-Glutamate (R00573, EC 6.3.4.2). Catalysed by CTP synthase: RI196_17660.
4) CTP <=> CDP. ATP + CDP <=> ADP + CTP (R00570, EC 2.7.4.6). Catalysed by nucleoside-diphosphate kinase: ndk.

## NAD biosynthesis, aspartate => quinolinate => NAD (module M00115, complete in this genome)
1) L-Aspartate <=> Iminoaspartate. L-Aspartate + Oxygen <=> Iminoaspartate + Hydrogen peroxide (R00481, EC 1.4.3.16). Catalysed by L-aspartate oxidase: nadB (RI196_13340).
2) Iminoaspartate <=> Quinolinate. Quinolinate + 2 H2O + Orthophosphate <=> Iminoaspartate + Glycerone phosphate (R04292, EC 2.5.1.72). Catalysed by quinolinate synthase: nadA (RI196_13330).
3) Quinolinate <=> Nicotinate D-ribonucleotide. Nicotinate D-ribonucleotide + Diphosphate + CO2 <=> Quinolinate + 5-Phospho-alpha-D-ribose 1-diphosphate (R03348, EC 2.4.2.19). Catalysed by nicotinate-nucleotide pyrophosphorylase (carboxylating): nadC (RI196_13335).
4) Nicotinate D-ribonucleotide <=> Deamino-NAD+. ATP + Nicotinate D-ribonucleotide <=> Diphosphate + Deamino-NAD+ (R03005, EC 2.7.7.18). Catalysed by nicotinate-nucleotide adenylyltransferase: RI196_13060.
5) Deamino-NAD+ <=> NAD+. ATP + Deamino-NAD+ + Ammonia <=> AMP + Diphosphate + NAD+ (R00189, EC 6.3.1.5). Catalysed by NAD+ synthase: nadE (RI196_13320).

## Pantothenate biosynthesis, valine/L-aspartate => pantothenate (module M00119, complete in this genome)
1) L-Valine <=> 3-Methyl-2-oxobutanoic acid. Reaction R01214 (RI196_01850), as in step 5 of module M00019.
2) 3-Methyl-2-oxobutanoic acid <=> 2-Dehydropantoate. 5,10-Methylenetetrahydrofolate + 3-Methyl-2-oxobutanoic acid + H2O <=> Tetrahydrofolate + 2-Dehydropantoate (R01226, EC 2.1.2.11). Catalysed by 3-methyl-2-oxobutanoate hydroxymethyltransferase: panB (RI196_11540).
3) 2-Dehydropantoate <=> (R)-Pantoate. (R)-Pantoate + NADP+ <=> 2-Dehydropantoate + NADPH + H+ (R02472, EC 1.1.1.169). Catalysed by 2-dehydropantoate 2-reductase: RI196_08890, RI196_11270.
4) New starting compound: L-Aspartate <=> beta-Alanine. L-Aspartate <=> beta-Alanine + CO2 (R00489, EC 4.1.1.11). Catalysed by aspartate 1-decarboxylase: panD (RI196_11530).
5) (R)-Pantoate + beta-Alanine <=> Pantothenate. ATP + (R)-Pantoate + beta-Alanine <=> AMP + Diphosphate + Pantothenate (R02473, EC 6.3.2.1). Catalysed by pantoate--beta-alanine ligase: panC (RI196_11535).

## Coenzyme A biosynthesis, pantothenate => CoA (module M00120, complete in this genome)
1) Pantothenate <=> D-4'-Phosphopantothenate. ATP + Pantothenate <=> ADP + D-4'-Phosphopantothenate (R03018, EC 2.7.1.33). Catalysed by type III pantothenate kinase: RI196_00385; type II pantothenate kinase: coaW (RI196_13765).
2) D-4'-Phosphopantothenate <=> (R)-4'-Phosphopantothenoyl-L-cysteine. CTP + D-4'-Phosphopantothenate + L-Cysteine <=> CMP + Diphosphate + (R)-4'-Phosphopantothenoyl-L-cysteine (R04231, EC 6.3.2.5). Catalysed by phosphopantothenoylcysteine decarboxylase / phosphopantothenate---cysteine ligase: coaBC (RI196_10985).
3) (R)-4'-Phosphopantothenoyl-L-cysteine <=> Pantetheine 4'-phosphate. (R)-4'-Phosphopantothenoyl-L-cysteine <=> Pantetheine 4'-phosphate + CO2 (R03269, EC 4.1.1.36). Catalysed by phosphopantothenoylcysteine decarboxylase / phosphopantothenate---cysteine ligase: coaBC.
4) Pantetheine 4'-phosphate <=> Dephospho-CoA. ATP + Pantetheine 4'-phosphate <=> Diphosphate + Dephospho-CoA (R03035, EC 2.7.7.3). Catalysed by pantetheine-phosphate adenylyltransferase: coaD (RI196_11315).
5) Dephospho-CoA <=> CoA. ATP + Dephospho-CoA <=> ADP + CoA (R00130, EC 2.7.1.24). Catalysed by dephospho-CoA kinase: coaE (RI196_13805).

## Homoprotocatechuate degradation, homoprotocatechuate => 2-oxohept-3-enedioate (module M00533, complete in this genome)
1) 3,4-Dihydroxyphenylacetate <=> 2-Hydroxy-5-carboxymethylmuconate semialdehyde. 3,4-Dihydroxyphenylacetate + Oxygen <=> 2-Hydroxy-5-carboxymethylmuconate semialdehyde (R03303, EC 1.13.11.15). Catalysed by 3,4-dihydroxyphenylacetate 2,3-dioxygenase: RI196_01640.
2) 2-Hydroxy-5-carboxymethylmuconate semialdehyde <=> 5-Carboxymethyl-2-hydroxymuconate. 2-Hydroxy-5-carboxymethylmuconate semialdehyde + NAD+ + H2O <=> 5-Carboxymethyl-2-hydroxymuconate + NADH + H+ (R04418, EC 1.2.1.60). Catalysed by 5-carboxymethyl-2-hydroxymuconic-semialdehyde dehydrogenase: hpaE (RI196_16860).
3) 5-Carboxymethyl-2-hydroxymuconate <=> 5-Carboxy-2-oxohept-3-enedioate (R04379, EC 5.3.3.10). Catalysed by 5-carboxymethyl-2-hydroxymuconate isomerase: RI196_16865.
4) 5-Carboxy-2-oxohept-3-enedioate <=> 2-Hydroxyhepta-2,4-dienedioate. 5-Carboxy-2-oxohept-3-enedioate <=> 2-Hydroxyhepta-2,4-dienedioate + CO2 (R04380, EC 4.1.1.68). Catalysed by 5-oxopent-3-ene-1,2,5-tricarboxylate decarboxylase / 2-hydroxyhepta-2,4-diene-1,7-dioate isomerase: RI196_16870, RI196_16875.
